Citrate cycle (TCA cycle) - Streptococcus suis P1/7 (serotype 2)
KEGG pathway ssi00020
Organism: Streptococcus suis P1/7 (serotype 2) (Prokaryotes > Bacteria > Bacilli > Streptococcus)
The steps and any description are KEGG's general ones. This genome's genes are matched to them by orthology.
Class: Metabolism > Carbohydrate metabolism

The citrate cycle (TCA cycle, Krebs cycle) is an important aerobic pathway for the final steps of the oxidation of carbohydrates and fatty acids. The cycle starts with acetyl-CoA, the activated form of acetate, derived from glycolysis and pyruvate oxidation for carbohydrates and from beta oxidation of fatty acids. The two-carbon acetyl group in acetyl-CoA is transferred to the four-carbon compound of oxaloacetate to form the six-carbon compound of citrate. In a series of reactions two carbons in citrate are oxidized to CO2 and the reaction pathway supplies NADH for use in the oxidative phosphorylation and other metabolic processes. The pathway also supplies important precursor metabolites including 2-oxoglutarate. At the end of the cycle the remaining four-carbon part is transformed back to oxaloacetate. According to the genome sequence data, many organisms seem to lack genes for the full cycle, but contain genes for specific segments.

Citrate cycle, first carbon oxidation, oxaloacetate => 2-oxoglutarate (module M00010, complete in this genome)
(1) Oxaloacetate + Acetyl-CoA <=> Citrate. Citrate + CoA <=> Acetyl-CoA + H2O + Oxaloacetate (R00351, EC 2.3.3.1, 2.3.3.5). Catalysed by citrate synthase: citZ (SSU1041).
(2) Citrate <=> Isocitrate. Citrate <=> cis-Aconitate + H2O (R01325, EC 4.2.1.3). Catalysed by aconitate hydratase: acnA (SSU1042). Then: Isocitrate <=> cis-Aconitate + H2O (R01900, EC 4.2.1.3). Catalysed by aconitate hydratase: acnA. Alternatively: Citrate <=> Isocitrate (R01324, EC 4.2.1.3). Catalysed by aconitate hydratase: acnA.
(3) Isocitrate => 2-Oxoglutarate. Isocitrate + NADP+ <=> Oxalosuccinate + NADPH + H+ (R01899, EC 1.1.1.42). Catalysed by isocitrate dehydrogenase: icd (SSU1040). Then: Oxalosuccinate <=> 2-Oxoglutarate + CO2 (R00268, EC 1.1.1.42). Catalysed by isocitrate dehydrogenase: icd. Alternatively: Isocitrate + NADP+ <=> 2-Oxoglutarate + CO2 + NADPH + H+ (R00267, EC 1.1.1.42). Catalysed by isocitrate dehydrogenase: icd.

Pyruvate oxidation, pyruvate => acetyl-CoA (module M00307, complete in this genome)
(1) Pyruvate + Thiamin diphosphate => 2-(alpha-Hydroxyethyl)thiamine diphosphate. Pyruvate + Thiamin diphosphate <=> 2-(alpha-Hydroxyethyl)thiamine diphosphate + CO2 (R00014, EC 1.2.4.1). Catalysed by pyruvate dehydrogenase E1 component subunit alpha: pdhA (SSU1637); pyruvate dehydrogenase E1 component subunit beta: pdhB (SSU1636).
(2) 2-(alpha-Hydroxyethyl)thiamine diphosphate + Enzyme N6-(lipoyl)lysine <=> [Dihydrolipoyllysine-residue acetyltransferase] S-acetyldihydrolipoyllysine + Thiamin diphosphate (R03270, EC 1.2.4.1). Catalysed by pyruvate dehydrogenase E1 component subunit alpha: pdhA; pyruvate dehydrogenase E1 component subunit beta: pdhB.
(3) [Dihydrolipoyllysine-residue acetyltransferase] S-acetyldihydrolipoyllysine <=> Acetyl-CoA + Enzyme N6-(dihydrolipoyl)lysine. Acetyl-CoA + Enzyme N6-(dihydrolipoyl)lysine <=> CoA + [Dihydrolipoyllysine-residue acetyltransferase] S-acetyldihydrolipoyllysine (R02569, EC 2.3.1.12). Catalysed by pyruvate dehydrogenase E2 component (dihydrolipoyllysine-residue acetyltransferase): pdhC (SSU1635).
* Alternative to steps 1-3: Pyruvate => Acetyl-CoA. Pyruvate + CoA + NAD+ <=> Acetyl-CoA + CO2 + NADH + H+ (R00209, EC 1.2.1.104). Catalysed by pyruvate dehydrogenase E1 component subunit alpha: pdhA; pyruvate dehydrogenase E1 component subunit beta: pdhB; dihydrolipoyl dehydrogenase: acoL (SSU1634); pyruvate dehydrogenase E2 component (dihydrolipoyllysine-residue acetyltransferase): pdhC.
(4) Enzyme N6-(dihydrolipoyl)lysine <=> Enzyme N6-(lipoyl)lysine. Enzyme N6-(dihydrolipoyl)lysine + NAD+ <=> Enzyme N6-(lipoyl)lysine + NADH + H+ (R07618, EC 1.8.1.4). Catalysed by dihydrolipoyl dehydrogenase: acoL.

Modules complete in this genome
* Citrate cycle, first carbon oxidation, oxaloacetate => 2-oxoglutarate (M00010)
* Pyruvate oxidation, pyruvate => acetyl-CoA (M00307)
